A KEGG organism pathway
Organism: Chlamydia trachomatis Sweden2 (Prokaryotes > Bacteria > Chlamydiota > Chlamydia)
Projected from a reference pathway through KEGG orthologs, so not all of it need apply to this organism.

Reactions:
5'-Methylthioadenosine => S-Methyl-5-thio-D-ribose 1-phosphate. 5'-Methylthioadenosine + Orthophosphate <=> Adenine + S-Methyl-5-thio-D-ribose 1-phosphate (R01402, EC 2.4.2.28). Catalysed by purine-nucleoside/S-methyl-5'-thioadenosine phosphorylase / adenosine deaminase: SW2_0571.
L-Aspartate => 4-Phospho-L-aspartate. ATP + L-Aspartate <=> ADP + 4-Phospho-L-aspartate (R00480, EC 2.7.2.4). Catalysed by aspartate kinase: lysC (SW2_3671).
4-Phospho-L-aspartate => L-Aspartate 4-semialdehyde. L-Aspartate 4-semialdehyde + Orthophosphate + NADP+ <=> 4-Phospho-L-aspartate + NADPH + H+ (R02291, EC 1.2.1.11). Catalysed by aspartate-semialdehyde dehydrogenase: asd (SW2_3681).
3-Sulfino-L-alanine => 3-Sulfinylpyruvate. 3-Sulfino-L-alanine + 2-Oxoglutarate <=> 3-Sulfinylpyruvate + L-Glutamate (R02619, EC 2.6.1.1). Catalysed by aspartate aminotransferase: aspC (SW2_6481).
L-Cysteine <=> Mercaptopyruvate. L-Cysteine + 2-Oxoglutarate <=> Mercaptopyruvate + Glutamate (R00896, EC 2.6.1.1). Catalysed by aspartate aminotransferase: aspC.
L-Cysteate <=> 3-Sulfopyruvate. L-Cysteate + 2-Oxoglutarate <=> 3-Sulfopyruvate + L-Glutamate (R02433, EC 2.6.1.1). Catalysed by aspartate aminotransferase: aspC.
(2R)-3-Sulfolactate <=> 3-Sulfopyruvate. (2R)-3-Sulfolactate + NAD+ <=> 3-Sulfopyruvate + NADH + H+ (R07136, EC 1.1.1.37). Catalysed by malate dehydrogenase: mdhC (SW2_3811).

Name of this pathway: Cysteine and methionine metabolism - Chlamydia trachomatis Sweden2
KEGG pathway csw00270
Class: Metabolism > Amino acid metabolism
